# Fatty acid metabolism - Staphylococcus taiwanensis
KEGG pathway stas01212
Organism: Staphylococcus taiwanensis (Prokaryotes > Bacteria > Bacilli > Staphylococcus)
Projected from a reference pathway through KEGG orthologs, so not all of it need apply to this organism.
Class: Pathway map

Fatty acid biosynthesis, elongation (module M00083, complete in this genome):
1) Acetyl-[acyl-carrier protein] + Malonyl-[acyl-carrier protein] => Acetoacetyl-[acp]. Acetyl-[acyl-carrier protein] + Malonyl-[acyl-carrier protein] <=> Acetoacetyl-[acp] + CO2 + Acyl-carrier protein (R04355, EC 2.3.1.179). Catalysed by 3-oxoacyl-[acyl-carrier-protein] synthase II: fabF (HYI43_09225).
2) Acetoacetyl-[acp] => (3R)-3-Hydroxybutanoyl-[acyl-carrier protein]. (3R)-3-Hydroxybutanoyl-[acyl-carrier protein] + NADP+ <=> Acetoacetyl-[acp] + NADPH + H+ (R04533, EC 1.1.1.100). Catalysed by 3-oxoacyl-[acyl-carrier protein] reductase: HYI43_01860, HYI43_07570, fabG (HYI43_07815).
3) (3R)-3-Hydroxybutanoyl-[acyl-carrier protein] => But-2-enoyl-[acyl-carrier protein]. (3R)-3-Hydroxybutanoyl-[acyl-carrier protein] <=> But-2-enoyl-[acyl-carrier protein] + H2O (R04428, EC 4.2.1.59). Catalysed by 3-hydroxyacyl-[acyl-carrier-protein] dehydratase: fabZ (HYI43_04455).
4) But-2-enoyl-[acyl-carrier protein] => Butyryl-[acp]. Butyryl-[acp] + NAD+ <=> But-2-enoyl-[acyl-carrier protein] + NADH + H+ (R04429, EC 1.3.1.9). Catalysed by enoyl-[acyl-carrier protein] reductase I: fabI (HYI43_09110). Alternatively: Butyryl-[acp] + NADP+ <=> But-2-enoyl-[acyl-carrier protein] + NADPH + H+ (R04430, EC 1.3.1.10). Catalysed by enoyl-[acyl-carrier protein] reductase I: fabI.
5) Butyryl-[acp] + Malonyl-[acyl-carrier protein] => 3-Oxohexanoyl-[acp]. Butyryl-[acp] + Malonyl-[acyl-carrier protein] <=> 3-Oxohexanoyl-[acp] + CO2 + Acyl-carrier protein (R04952, EC 2.3.1.179). Catalysed by 3-oxoacyl-[acyl-carrier-protein] synthase II: fabF.
6) 3-Oxohexanoyl-[acp] => (3R)-3-Hydroxyhexanoyl-[acyl-carrier protein]. (3R)-3-Hydroxyhexanoyl-[acyl-carrier protein] + NADP+ <=> 3-Oxohexanoyl-[acp] + NADPH + H+ (R04953, EC 1.1.1.100). Catalysed by 3-oxoacyl-[acyl-carrier protein] reductase: HYI43_01860, HYI43_07570, fabG.
7) (3R)-3-Hydroxyhexanoyl-[acyl-carrier protein] => trans-Hex-2-enoyl-[acp]. (3R)-3-Hydroxyhexanoyl-[acyl-carrier protein] <=> trans-Hex-2-enoyl-[acp] + H2O (R04954, EC 4.2.1.59). Catalysed by 3-hydroxyacyl-[acyl-carrier-protein] dehydratase: fabZ.
8) trans-Hex-2-enoyl-[acp] => Hexanoyl-[acp]. Hexanoyl-[acp] + NAD+ <=> trans-Hex-2-enoyl-[acp] + NADH + H+ (R04955, EC 1.3.1.9). Catalysed by enoyl-[acyl-carrier protein] reductase I: fabI. Alternatively: Hexanoyl-[acp] + NADP+ <=> trans-Hex-2-enoyl-[acp] + NADPH + H+ (R04956, EC 1.3.1.10). Catalysed by enoyl-[acyl-carrier protein] reductase I: fabI.
9) Hexanoyl-[acp] + Malonyl-[acyl-carrier protein] => 3-Oxooctanoyl-[acp]. Hexanoyl-[acp] + Malonyl-[acyl-carrier protein] <=> 3-Oxooctanoyl-[acp] + CO2 + Acyl-carrier protein (R04957, EC 2.3.1.179). Catalysed by 3-oxoacyl-[acyl-carrier-protein] synthase II: fabF.
10) 3-Oxooctanoyl-[acp] => (3R)-3-Hydroxyoctanoyl-[acyl-carrier protein]. (3R)-3-Hydroxyoctanoyl-[acyl-carrier protein] + NADP+ <=> 3-Oxooctanoyl-[acp] + NADPH + H+ (R04536, EC 1.1.1.100). Catalysed by 3-oxoacyl-[acyl-carrier protein] reductase: HYI43_01860, HYI43_07570, fabG.
11) (3R)-3-Hydroxyoctanoyl-[acyl-carrier protein] => trans-Oct-2-enoyl-[acp]. (3R)-3-Hydroxyoctanoyl-[acyl-carrier protein] <=> trans-Oct-2-enoyl-[acp] + H2O (R04537, EC 4.2.1.59). Catalysed by 3-hydroxyacyl-[acyl-carrier-protein] dehydratase: fabZ.
12) trans-Oct-2-enoyl-[acp] => Octanoyl-[acp]. Octanoyl-[acp] + NAD+ <=> trans-Oct-2-enoyl-[acp] + NADH + H+ (R04958, EC 1.3.1.9). Catalysed by enoyl-[acyl-carrier protein] reductase I: fabI. Alternatively: Octanoyl-[acp] + NADP+ <=> trans-Oct-2-enoyl-[acp] + NADPH + H+ (R04959, EC 1.3.1.10). Catalysed by enoyl-[acyl-carrier protein] reductase I: fabI.
13) Octanoyl-[acp] + Malonyl-[acyl-carrier protein] => 3-Oxodecanoyl-[acp]. Octanoyl-[acp] + Malonyl-[acyl-carrier protein] <=> 3-Oxodecanoyl-[acp] + CO2 + Acyl-carrier protein (R04960, EC 2.3.1.179). Catalysed by 3-oxoacyl-[acyl-carrier-protein] synthase II: fabF.
14) 3-Oxodecanoyl-[acp] => (3R)-3-Hydroxydecanoyl-[acyl-carrier protein]. (3R)-3-Hydroxydecanoyl-[acyl-carrier protein] + NADP+ <=> 3-Oxodecanoyl-[acp] + NADPH (R04534, EC 1.1.1.100). Catalysed by 3-oxoacyl-[acyl-carrier protein] reductase: HYI43_01860, HYI43_07570, fabG.
15) (3R)-3-Hydroxydecanoyl-[acyl-carrier protein] => trans-Dec-2-enoyl-[acp]. (3R)-3-Hydroxydecanoyl-[acyl-carrier protein] <=> trans-Dec-2-enoyl-[acp] + H2O (R04535, EC 4.2.1.59). Catalysed by 3-hydroxyacyl-[acyl-carrier-protein] dehydratase: fabZ.
16) trans-Dec-2-enoyl-[acp] => Decanoyl-[acp]. Decanoyl-[acp] + NAD+ <=> trans-Dec-2-enoyl-[acp] + NADH + H+ (R04961, EC 1.3.1.9). Catalysed by enoyl-[acyl-carrier protein] reductase I: fabI. Alternatively: Decanoyl-[acp] + NADP+ <=> trans-Dec-2-enoyl-[acp] + NADPH + H+ (R04962, EC 1.3.1.10). Catalysed by enoyl-[acyl-carrier protein] reductase I: fabI.
17) Decanoyl-[acp] + Malonyl-[acyl-carrier protein] => 3-Oxododecanoyl-[acp]. Decanoyl-[acp] + Malonyl-[acyl-carrier protein] <=> 3-Oxododecanoyl-[acp] + CO2 + Acyl-carrier protein (R04963, EC 2.3.1.179). Catalysed by 3-oxoacyl-[acyl-carrier-protein] synthase II: fabF.
18) 3-Oxododecanoyl-[acp] => (3R)-3-Hydroxydodecanoyl-[acyl-carrier protein]. (3R)-3-Hydroxydodecanoyl-[acyl-carrier protein] + NADP+ <=> 3-Oxododecanoyl-[acp] + NADPH + H+ (R04964, EC 1.1.1.100). Catalysed by 3-oxoacyl-[acyl-carrier protein] reductase: HYI43_01860, HYI43_07570, fabG.
19) (3R)-3-Hydroxydodecanoyl-[acyl-carrier protein] => trans-Dodec-2-enoyl-[acp]. (3R)-3-Hydroxydodecanoyl-[acyl-carrier protein] <=> trans-Dodec-2-enoyl-[acp] + H2O (R04965, EC 4.2.1.59). Catalysed by 3-hydroxyacyl-[acyl-carrier-protein] dehydratase: fabZ.
20) trans-Dodec-2-enoyl-[acp] => Dodecanoyl-[acyl-carrier protein]. Dodecanoyl-[acyl-carrier protein] + NAD+ <=> trans-Dodec-2-enoyl-[acp] + NADH + H+ (R04724, EC 1.3.1.9). Catalysed by enoyl-[acyl-carrier protein] reductase I: fabI. Alternatively: Dodecanoyl-[acyl-carrier protein] + NADP+ <=> trans-Dodec-2-enoyl-[acp] + NADPH + H+ (R04725, EC 1.3.1.10). Catalysed by enoyl-[acyl-carrier protein] reductase I: fabI.
21) Dodecanoyl-[acyl-carrier protein] + Malonyl-[acyl-carrier protein] => 3-Oxotetradecanoyl-[acp]. Dodecanoyl-[acyl-carrier protein] + Malonyl-[acyl-carrier protein] <=> 3-Oxotetradecanoyl-[acp] + CO2 + Acyl-carrier protein (R04726, EC 2.3.1.179). Catalysed by 3-oxoacyl-[acyl-carrier-protein] synthase II: fabF.
22) 3-Oxotetradecanoyl-[acp] => (3R)-3-Hydroxytetradecanoyl-[acyl-carrier protein]. (3R)-3-Hydroxytetradecanoyl-[acyl-carrier protein] + NADP+ <=> 3-Oxotetradecanoyl-[acp] + NADPH + H+ (R04566, EC 1.1.1.100). Catalysed by 3-oxoacyl-[acyl-carrier protein] reductase: HYI43_01860, HYI43_07570, fabG.
23) (3R)-3-Hydroxytetradecanoyl-[acyl-carrier protein] => trans-Tetradec-2-enoyl-[acp]. (3R)-3-Hydroxytetradecanoyl-[acyl-carrier protein] <=> trans-Tetradec-2-enoyl-[acp] + H2O (R04568, EC 4.2.1.59). Catalysed by 3-hydroxyacyl-[acyl-carrier-protein] dehydratase: fabZ.
24) trans-Tetradec-2-enoyl-[acp] => Tetradecanoyl-[acp]. Tetradecanoyl-[acp] + NAD+ <=> trans-Tetradec-2-enoyl-[acp] + NADH + H+ (R04966, EC 1.3.1.9). Catalysed by enoyl-[acyl-carrier protein] reductase I: fabI. Alternatively: Tetradecanoyl-[acp] + NADP+ <=> trans-Tetradec-2-enoyl-[acp] + NADPH + H+ (R04967, EC 1.3.1.10). Catalysed by enoyl-[acyl-carrier protein] reductase I: fabI.
25) Tetradecanoyl-[acp] + Malonyl-[acyl-carrier protein] => 3-Oxohexadecanoyl-[acp]. Tetradecanoyl-[acp] + Malonyl-[acyl-carrier protein] <=> 3-Oxohexadecanoyl-[acp] + CO2 + Acyl-carrier protein (R04968, EC 2.3.1.179). Catalysed by 3-oxoacyl-[acyl-carrier-protein] synthase II: fabF.
26) 3-Oxohexadecanoyl-[acp] => (3R)-3-Hydroxypalmitoyl-[acyl-carrier protein]. (3R)-3-Hydroxypalmitoyl-[acyl-carrier protein] + NADP+ <=> 3-Oxohexadecanoyl-[acp] + NADPH + H+ (R04543, EC 1.1.1.100). Catalysed by 3-oxoacyl-[acyl-carrier protein] reductase: HYI43_01860, HYI43_07570, fabG.
27) (3R)-3-Hydroxypalmitoyl-[acyl-carrier protein] => trans-Hexadec-2-enoyl-[acp]. (3R)-3-Hydroxypalmitoyl-[acyl-carrier protein] <=> trans-Hexadec-2-enoyl-[acp] + H2O (R04544, EC 4.2.1.59). Catalysed by 3-hydroxyacyl-[acyl-carrier-protein] dehydratase: fabZ.
28) trans-Hexadec-2-enoyl-[acp] => Hexadecanoyl-[acp]. Hexadecanoyl-[acp] + NAD+ <=> trans-Hexadec-2-enoyl-[acp] + NADH + H+ (R04969, EC 1.3.1.9). Catalysed by enoyl-[acyl-carrier protein] reductase I: fabI. Alternatively: Hexadecanoyl-[acp] + NADP+ <=> trans-Hexadec-2-enoyl-[acp] + NADPH + H+ (R04970, EC 1.3.1.10). Catalysed by enoyl-[acyl-carrier protein] reductase I: fabI.

Fatty acid biosynthesis, initiation (module M00082, complete in this genome):
1) Acetyl-CoA => Malonyl-CoA. ATP + Acetyl-CoA + HCO3- <=> ADP + Orthophosphate + Malonyl-CoA (R00742, EC 6.4.1.2). Catalysed by acetyl-CoA carboxylase, biotin carboxylase subunit: HYI43_06100, accC (HYI43_06465); acetyl-CoA carboxylase carboxyl transferase subunit alpha: HYI43_05675; acetyl-CoA carboxylase carboxyl transferase subunit beta: HYI43_05670; acetyl-CoA carboxylase biotin carboxyl carrier protein: HYI43_06095, accB (HYI43_06460).
2) Malonyl-CoA => Malonyl-[acyl-carrier protein]. Malonyl-CoA + Acyl-carrier protein <=> CoA + Malonyl-[acyl-carrier protein] (R01626, EC 2.3.1.39). Catalysed by [acyl-carrier-protein] S-malonyltransferase: fabD (HYI43_07820).
3) From the substrate of step 1: Acetyl-CoA => Acetyl-[acyl-carrier protein]. Reaction R01624. No gene is listed for this step.
4) Acetyl-[acyl-carrier protein] + Malonyl-[acyl-carrier protein] => Acetoacetyl-[acp]. Reaction R04355 (fabF), as in step 1 of module M00083.
Alternative to steps 3-4: Acetyl-CoA + Malonyl-[acyl-carrier protein] => Acetoacetyl-[acp]. Acetyl-CoA + Malonyl-[acyl-carrier protein] <=> Acetoacetyl-[acp] + CoA + CO2 (R10707, EC 2.3.1.180). Catalysed by 3-oxoacyl-[acyl-carrier-protein] synthase III: HYI43_09230, HYI43_11985.

Further reactions:
3-Oxohexanoyl-CoA <=> Butanoyl-CoA + Acetyl-CoA. Acetyl-CoA + Butanoyl-CoA <=> CoA + 3-Oxohexanoyl-CoA (R01177, EC 2.3.1.9). Catalysed by acetyl-CoA C-acetyltransferase: HYI43_02390, HYI43_10875.
Acetoacetyl-CoA <=> Acetyl-CoA. 2 Acetyl-CoA <=> CoA + Acetoacetyl-CoA (R00238, EC 2.3.1.9). Catalysed by acetyl-CoA C-acetyltransferase: HYI43_02390, HYI43_10875.
Hexadecanoyl-[acp] => 3-Oxostearoyl-[acp]. Hexadecanoyl-[acp] + Malonyl-[acyl-carrier protein] <=> 3-Oxostearoyl-[acp] + Acyl-carrier protein + CO2 (R07762, EC 2.3.1.179). Catalysed by 3-oxoacyl-[acyl-carrier-protein] synthase II: fabF.
3-Oxostearoyl-[acp] => (3R)-3-Hydroxyoctadecanoyl-[acyl-carrier protein]. 3-Oxostearoyl-[acp] + NADPH + H+ <=> (3R)-3-Hydroxyoctadecanoyl-[acyl-carrier protein] + NADP+ (R07763, EC 1.1.1.100). Catalysed by 3-oxoacyl-[acyl-carrier protein] reductase: HYI43_01860, HYI43_07570, fabG.
(3R)-3-Hydroxyoctadecanoyl-[acyl-carrier protein] => (2E)-Octadecenoyl-[acp]. (3R)-3-Hydroxyoctadecanoyl-[acyl-carrier protein] <=> (2E)-Octadecenoyl-[acp] + H2O (R07764, EC 2.3.1.-, 4.2.1.-). Catalysed by 3-hydroxyacyl-[acyl-carrier-protein] dehydratase: fabZ.
(2E)-Octadecenoyl-[acp] => Octadecanoyl-[acyl-carrier protein]. (2E)-Octadecenoyl-[acp] + NADH + H+ <=> Octadecanoyl-[acyl-carrier protein] + NAD+ (R07765, EC 1.3.1.9). Catalysed by enoyl-[acyl-carrier protein] reductase I: fabI.

Modules complete in this genome:
Fatty acid biosynthesis, initiation (M00082)
Fatty acid biosynthesis, elongation (M00083)

Related pathways:
Citrate cycle (TCA cycle)
